Cardiolipin Biosynthesis CL(a-13:0/i-22:0/i-22:0/i-18:0) (SMP0048776, PW049684)

Organism: Homo sapiens
Category: Disease

Description:
Cardiolipin (CL) is an important component of the inner mitochondrial membrane where it constitutes about 20% of the total lipid composition. It is essential for the optimal function of numerous enzymes that are involved in mitochondrial energy metabolism. (Wikipedia) Cardiolipin biosynthesis occurs mainly in the mitochondria, but there also exists an alternative synthesis route for CDP-diacylglycerol that takes place in the endoplasmic reticulum. This second route may supplement this pathway. All membrane-localized enzymes are coloured dark green in the image. First, dihydroxyacetone phosphate (or glycerone phosphate) from glycolysis is used by the cytosolic enzyme glycerol-3-phosphate dehydrogenase [NAD(+)] to synthesize sn-glycerol 3-phosphate. Second, the mitochondrial outer membrane enzyme glycerol-3-phosphate acyltransferase esterifies an acyl-group to the sn-1 position of sn-glycerol 3-phosphate to form 1-acyl-sn-glycerol 3-phosphate (lysophosphatidic acid or LPA). Third, the enzyme 1-acyl-sn-glycerol-3-phosphate acyltransferase converts LPA into phosphatidic acid (PA or 1,2-diacyl-sn-glycerol 3-phosphate) by esterifying an acyl-group to the sn-2 position of the glycerol backbone. PA is then transferred to the inner mitochondrial membrane to continue cardiolipin synthesis. Fourth, magnesium-dependent phosphatidate cytidylyltransferase catalyzes the conversion of PA into CDP-diacylglycerol. Fifth, CDP-diacylglycerol--glycerol-3-phosphate 3-phosphatidyltransferase synthesizes phosphatidylglycerophosphate (PGP). Sixth, phosphatidylglycerophosphatase and protein-tyrosine phosphatase dephosphorylates PGP to form phosphatidylglycerol (PG). Last, cardiolipin synthase catalyzes the synthesis of cardiolipin by transferring a phosphatidyl group from a second CDP-diacylglycerol to PG. It requires a divalent metal cation cofactor. Newly synthesized cardiolipins undergo remodeling, a process carried out by the enzyme tafazzin. A mutated tafazzin gene disrupts this post-synthetic remodeling and causes Barth syndrome (BTHS), an X-linked human disease (PMID: 16973164). BTHS patients seem to lack acyl specificity and consequently, many potential cardiolipin species can exist (PMID: 16226238).

Proteins:
Phosphatidate cytidylyltransferase 2 (CDS2, O95674); Cardiolipin synthase (CRLS1, Q9UJA2); CDP-diacylglycerol--glycerol-3-phosphate 3-phosphatidyltransferase, mitochondrial (PGS1, Q32NB8); Glycerol-3-phosphate acyltransferase 1, mitochondrial (GPAM, Q9HCL2); Glycerol-3-phosphate dehydrogenase [NAD(+)], cytoplasmic (GPD1, P21695); Phosphatidylglycerophosphatase and protein-tyrosine phosphatase 1 (PTPMT1, Q8WUK0); 1-acyl-sn-glycerol-3-phosphate acyltransferase epsilon (AGPAT5, Q9NUQ2)

Metabolites:
Anteisotridecanoyl-CoA; CDP-DG(a-13:0/i-22:0); CDP-DG(i-22:0/i-18:0); CL(a-13:0/i-22:0/i-22:0/i-18:0); Coenzyme A; Cytidine monophosphate; Cytidine triphosphate; Dihydroxyacetone phosphate; Glycerol 3-phosphate; Hydrogen Ion; Isodocosanoyl-CoA; LPA(a-13:0/0:0); NAD; NADH; PA(a-13:0/i-22:0); PG(a-13:0/i-22:0); PGP(a-13:0/i-22:0); Phosphate; Pyrophosphate; Water

Reactions and transport:
1. NADH + Dihydroxyacetone phosphate + Hydrogen Ion => NAD + Glycerol 3-phosphate; enzyme: Glycerol-3-phosphate dehydrogenase [NAD(+)], cytoplasmic (GPD1)
2. Anteisotridecanoyl-CoA + Glycerol 3-phosphate => Coenzyme A + LPA(a-13:0/0:0); enzyme: Glycerol-3-phosphate acyltransferase 1, mitochondrial (GPAM)
3. LPA(a-13:0/0:0) + Isodocosanoyl-CoA => Coenzyme A + PA(a-13:0/i-22:0); enzyme: 1-acyl-sn-glycerol-3-phosphate acyltransferase epsilon (AGPAT5)
4. Cytidine triphosphate + PA(a-13:0/i-22:0) => CDP-DG(a-13:0/i-22:0) + Pyrophosphate; enzyme: Phosphatidate cytidylyltransferase 2 (CDS2); EC 2.7.7.41
5. CDP-DG(a-13:0/i-22:0) + Glycerol 3-phosphate => PGP(a-13:0/i-22:0) + Cytidine monophosphate; enzyme: CDP-diacylglycerol--glycerol-3-phosphate 3-phosphatidyltransferase, mitochondrial (PGS1); EC 2.7.8.5
6. PGP(a-13:0/i-22:0) + Water => PG(a-13:0/i-22:0) + Phosphate; enzyme: Phosphatidylglycerophosphatase and protein-tyrosine phosphatase 1 (PTPMT1)
7. CDP-DG(i-22:0/i-18:0) + PG(a-13:0/i-22:0) => Cytidine monophosphate + CL(a-13:0/i-22:0/i-22:0/i-18:0); enzyme: Cardiolipin synthase (CRLS1)

Linked pathways:
Glycolysis via Dihydroxyacetone phosphate

References:
PMID 16678169, PMID 21173190, PMID 22409430, PMID 18238778, PMID 16460752, PMID 24549054, PMID 7772607, PMID 14702039, PMID 17974005